Reactions with no subsystem in an organism or community that the file does not name (part 4 of 4)
Subsystem of None_SEED_model (auz107/DS_Lab), a genome-scale metabolic model of an organism or community that the file does not name. It holds 855 reactions.

- D-Mucic acid <=> 5-Dehydro-4-deoxy-D-glucarate + H2O in the cytosol_0. D galactarate hydro lyase (EC 4.2.1.42), encoded by unknown gene.
- 5-Dehydro-4-deoxy-D-glucarate + 2 H+ <=> H2O + CO2 + 2,5-Dioxopentanoate in the cytosol_0. 5 Dehydro 4 deoxy D glucarate hydro lyase decarboxylating (EC 4.2.1.41), encoded by unknown gene.
- D-Glucarate <=> 5-Dehydro-4-deoxy-D-glucarate + H2O in the cytosol_0. D Glucarate hydro lyase (EC 4.2.1.40), encoded by unknown gene.
- Sedoheptulose7-phosphate <=> D-Glycero-D-manno-heptose7-phosphate in the cytosol_0. sedoheptulose 7 phosphate isomerase, encoded by unknown gene.
- ATP + D-Glycero-D-manno-heptose7-phosphate => ADP + D-Glycero-D-manno-heptose1-7-bisphosphate + H+ in the cytosol_0. D glycero D manno heptose 7 phosphate kinase (EC 2.7.-.-), encoded by unknown gene.
- H2O + D-Glycero-D-manno-heptose1-7-bisphosphate => D-Glycero-D-manno-heptose1-phosphate + Phosphate in the cytosol_0. D glycero D manno heptose 1 7 bisphosphate phosphatase (EC 3.1.-.-), encoded by unknown gene.
- D-Glycero-D-manno-heptose1-phosphate + ATP + H+ => ADP-D-glycero-D-manno-heptose + PPi in the cytosol_0. D glycero D manno hepose 1 phosphate adenyltransferase, encoded by unknown gene.
- ADP-D-glycero-D-manno-heptose => ADP-L-glycero-D-manno-heptose in the cytosol_0. ADP D glycero D manno heptose 6 epimerase (EC 5.1.3.20), encoded by unknown gene.
- ADP + deoxyribose-5-phosphate + H+ <=> ATP + Thyminose in the cytosol_0. Deoxyribokinase (EC 2.7.1.15), encoded by unknown gene.
- Pyridoxol + O2 <=> H2O2 + Pyridoxal in the cytosol_0. Pyridoxine oxygen oxidoreductase deaminating (EC 1.1.3.12), encoded by unknown gene.
- H2O + PM + O2 <=> NH3 + H2O2 + Pyridoxal in the cytosol_0. Pyridoxamine oxygen oxidoreductase deaminating (EC 1.4.3.5), encoded by unknown gene.
- ATP + Pyridoxal => ADP + H+ + Pyridoxal phosphate in the cytosol_0. ATP pyridoxal 5 phosphotransferase (EC 2.7.1.35), encoded by unknown gene.
- Pyridoxine phosphate + O2 <=> H2O2 + Pyridoxal phosphate in the cytosol_0. Pyridoxine 5 phosphate oxygen oxidoreductase deaminating (EC 1.4.3.5), encoded by unknown gene.
- glutaredoxin (reduced) + Arsenate <=> Glutaredoxin disulfide + Arsenite in the cytosol_0. arsenate reductase, encoded by unknown gene.
- (S)-Hydroxyoctanoyl-CoA <=> H2O + (2E)-Octenoyl-CoA in the cytosol_0. S Hydroxyoctanoyl CoA hydro lyase (EC 4.2.1.74), encoded by unknown gene.
- CMP + ATP <=> ADP + CDP in the cytosol_0. ATP CMP phosphotransferase (EC 2.7.4.14), encoded by unknown gene.
- ATP + IDP <=> ITP + ADP in the cytosol_0. ATP nucleoside diphosphate phosphatransferase (EC 2.7.4.6), encoded by unknown gene.
- NAD + NADPH <=> NADH + NADP in the cytosol_0. NADPH NAD oxidoreductase B specific (EC 1.6.1.2), encoded by unknown gene.
- H2O + Penam <=> Penicilloic acid + H+ in the cytosol_0. Penicillin hydrolase (EC 3.5.2.6), encoded by unknown gene.
- NAD + 3,4-Dihydroxyphenylethyleneglycol <=> NADH + H+ + 3,4-Dihydroxymandelaldehyde in the cytosol_0. 3 4 Dihydroxyphenylethyleneglycol NAD oxidoreductase (EC 1.1.1.1), encoded by unknown gene.
- ATP + GDP <=> ADP + GTP in the cytosol_0. ATP nucleoside diphosphate phosphatransferase (EC 2.7.4.6), encoded by unknown gene.
- Nicotinamide ribonucleotide + ATP + H+ <=> NAD + PPi in the cytosol_0. ATP nicotinamide nucleotide adenylyltransferase (EC 2.7.7.1), encoded by unknown gene.
- Muconolactone + H+ <=> cis,cis-Muconate in the cytosol_0. 2 5 Dihydro 5 oxofuran 2 acetate lyase decyclizing (EC 5.5.1.1), encoded by unknown gene.
- NADP + 2 H+ + Isocitrate <=> Oxalosuccinate + NADPH in the cytosol_0. Isocitrate NADP oxidoreductase decarboxylating (EC 1.1.1.42), encoded by unknown gene.
- Cobalt-precorrin 8 <=> Cobyrinate in the cytosol_0. precorrin 8X methylmutase (EC 5.4.1.2), encoded by unknown gene.
- trans,trans-2,3,4,5-tetradehydroacyl-CoA (C8) + H+ + NADPH <=> Trans-2,3-didehydroacyl-CoA (C8) + NADP in the cytosol_0. 2 4 dienoyl CoA reductase C8, encoded by unknown gene.
- NAD + H2O + 3-Aminopropanal => beta-Alanine + NADH + H+ in the cytosol_0. beta Aminopropion aldehyde NAD oxidoreductase (EC 1.2.1.3), encoded by unknown gene.
- NAD + Quinate => NADH + H+ + 5-Dehydroquinate in the cytosol_0. Quinate NAD 5 oxidoreductase (EC 1.1.1.24), encoded by unknown gene.
- FAD + Butyryl-CoA => FADH2 + Crotonyl-CoA in the cytosol_0. Butanoyl CoA oxygen 2 oxidoreductase (EC 1.3.99.-), encoded by unknown gene.
- 3-Ureidopropanoate + H2O + 2 H+ => beta-Alanine + NH3 + CO2 in the cytosol_0. N Carbamoyl beta alanine amidohydrolase (EC 3.5.1.6), encoded by unknown gene.
- H2O + H+ + Cytosine => NH3 + Uracil in the cytosol_0. Cytosine aminohydrolase (EC 3.5.4.1), encoded by unknown gene.
- H2O + FAD + NAD + Butyryl-CoA => FADH2 + NADH + H+ + Acetoacetyl-CoA in the cytosol_0. fatty acid oxidation Butanoyl CoA, encoded by unknown gene.
- H2O + CO2 => H2CO3 in the cytosol_0. Carbonic acid hydro lyase (EC 4.2.1.1), encoded by unknown gene.
- H2CO3 + H+ <=> H2O + CO2 in the cytosol_0. Carbonic acid hydro lyase (EC 4.2.1.1), encoded by unknown gene.
- N4-Acetylaminobutanal + NAD + H2O => 4-Acetamidobutanoate + NADH + H+ in the cytosol_0. N4 Acetylaminobutanal NAD oxidoreductase (EC 1.2.1.3), encoded by unknown gene.
- Chitobiose + H2O => 2 N-Acetyl-D-glucosamine in the cytosol_0. Hexosaminidase (EC 3.2.1.52), encoded by unknown gene.
- H2O + dAMP => Deoxyadenosine + Phosphate in the cytosol_0. 2 Deoxyadenosine 5 monophosphate phosphohydrolase (EC 3.1.3.5), encoded by unknown gene.
- H2O + H+ + Deoxyadenosine => NH3 + Deoxyinosine in the cytosol_0. Deoxyadenosine aminohydrolase (EC 3.5.4.4), encoded by unknown gene.
- FAD + Myristoyl-CoA => (2E)-Tetradecenoyl-CoA + FADH2 in the cytosol_0. Tetradecanoyl CoA acceptor 2 3 oxidoreductase (EC 1.3.99.13), encoded by unknown gene.
- 3-Butyn-1-ol + Pyrroloquinoline-quinone => PQQH2 + 3-Butyn-1-al in the cytosol_0. rxn03470 (EC 1.1.99.8), encoded by unknown gene.
- NAD + 3-Butyn-1-al + H2O => 3-Butynoate + NADH + H+ in the cytosol_0. 3 Butyn 1 al NAD oxidoreductase (EC 1.2.1.3), encoded by unknown gene.
- 2 H+ + 2 O2- => H2O2 + O2 in the cytosol_0. Superoxide superoxide oxidoreductase (EC 1.15.1.1), encoded by unknown gene.
- H2O + ATP => ADP + H+ + Phosphate in the cytosol_0. ATP phosphohydrolase protein secreting (EC 3.6.3.50), encoded by unknown gene.
- FAD + GLCN => FADH2 + 2-Dehydro-D-gluconate in the cytosol_0. D Gluconate acceptor 2 oxidoreductase (EC 1.1.99.3), encoded by unknown gene.
- 2-Dehydro-D-gluconate + ATP => ADP + 6-Phospho-2-dehydro-D-gluconate + H+ in the cytosol_0. ATP 2 dehydro D gluconate 6 phosphate (EC 2.7.1.13), encoded by unknown gene.
- H+ + 6-Phospho-2-dehydro-D-gluconate + NADPH => 6-Phospho-D-gluconate + NADP in the cytosol_0. 6 phospho D gluconate NADP 2 oxidoreductase (EC 1.1.1.43), encoded by unknown gene.
- 6-Phospho-D-gluconate + NADP => NADPH + D-Ribulose5-phosphate + CO2 in the cytosol_0. 6 Phospho D gluconate NADP 2 oxidoreductase decarboxylating (EC 1.1.1.44), encoded by unknown gene.
- 6-Phospho-D-gluconate => H2O + 2-Keto-3-deoxy-6-phosphogluconate in the cytosol_0. 6 Phospho D gluconate hydro lyase (EC 4.2.1.12), encoded by unknown gene.
- NAD + H2O + L-beta-Leucine => NH3 + NADH + beta-Ketoisocaproate in the cytosol_0. 3R beta Leucine NAD oxidoreductasedeaminating (EC 1.4.1.9), encoded by unknown gene.
- Glycerophosphocholine + H2O => Choline + Glycerol-3-phosphate + H+ in the cytosol_0. sn Glycero 3 phosphocholine glycerophosphohydrolase (EC 3.1.4.2), encoded by unknown gene.
- FAD + Glycerol-3-phosphate => Glycerone-phosphate + FADH2 in the cytosol_0. sn Glycerol 3 phosphate acceptor 2 oxidoreductase (EC 1.1.99.5), encoded by unknown gene.
- FAD + Choline => FADH2 + Betaine aldehyde in the cytosol_0. choline dehydrogenase FAD dependent (EC 1.1.99.1), encoded by unknown gene.
- NAD + H2O + Betaine aldehyde => NADH + BET + 2 H+ in the cytosol_0. p cumic alcohol NAD oxidoreductase (EC 1.2.1.8), encoded by unknown gene.
- 4-Hydroxybenzoate + H+ + NADPH + O2 => Protocatechuate + NADP + H2O in the cytosol_0. 4 hydroxybenzoate NADH oxygen oxidoreductase 3 hydroxylating (EC 1.14.13.33), encoded by unknown gene.
- Shikimate + ATP => 3-phosphoshikimate + ADP + H+ in the cytosol_0. ATP shikimate 3 phosphotransferase (EC 2.7.1.71), encoded by unknown gene.
- L-histidinol-phosphate + H2O => L-Histidinol + Phosphate in the cytosol_0. L Histidinol phosphate phosphohydrolase (EC 3.1.3.15), encoded by unknown gene.
- 2 NAD + H2O + L-Histidinol => 2 NADH + 3 H+ + L-Histidine in the cytosol_0. L Histidinol NAD oxidoreductase (EC 1.1.1.23), encoded by unknown gene.
- L-Histidine <=> NH3 + Urocanate in the cytosol_0. L Histidine ammonia lyase (EC 4.3.1.3), encoded by unknown gene.
- H2O + Urocanate => 4-Imidazolone-5-propanoate in the cytosol_0. 4 5 Dihydro 4 oxo 5 imidazolepropanoate hydro lyase (EC 4.2.1.49), encoded by unknown gene.
- H2O + 4-Imidazolone-5-propanoate => N-Formimino-L-glutamate in the cytosol_0. 4 imidazolone 5 propanoate amidohydrolase (EC 3.5.2.7), encoded by unknown gene.
- H2O + N-Formimino-L-glutamate <=> NH3 + N-Formyl-L-glutamate in the cytosol_0. N Formimino L glutamate iminohydrolase (EC 3.5.3.13), encoded by unknown gene.
- H2O + N-Formimino-L-glutamate => L-Glutamate + Formamide in the cytosol_0. N Formimino L glutamate formiminohydrolase (EC 3.5.3.8), encoded by unknown gene.
- L-Histidine => CO2 + Histamine in the cytosol_0. L Histidine carboxy lyase (EC 4.1.1.22), encoded by unknown gene.
- FAD + Decanoyl-CoA => (2E)-Decenoyl-CoA + FADH2 in the cytosol_0. Decanoyl CoA acceptor 2 3 oxidoreductase (EC 1.3.99.13), encoded by unknown gene.
- ATP + PM => ADP + Pyridoxamine phosphate + H+ in the cytosol_0. ATP pyridoxal 5 phosphotransferase (EC 2.7.1.35), encoded by unknown gene.
- H2O + Pyridoxamine phosphate + O2 => NH3 + H2O2 + Pyridoxal phosphate in the cytosol_0. Pyridoxamine 5 phosphate oxygen oxidoreductase deaminating (EC 1.4.3.5), encoded by unknown gene.
- H2O + Pyridoxamine phosphate + O2 => NH3 + H2O2 + Pyridoxal phosphate in the cytosol_0. Pyridoxamine 5 phosphate oxygen oxidoreductase deaminating (EC 1.4.3.5), encoded by unknown gene.
- H2O + Cbl + ATP => Calomide + PPi + Phosphate in the cytosol_0. cobIalamin adenosyltransferase (EC 2.5.1.17), encoded by unknown gene.
- PACT + CoA + ATP => Phenylacetyl-CoA + AMP + PPi in the cytosol_0. Phenylacetate CoA ligase (EC 6.2.1.30), encoded by unknown gene.
- Isocitrate => Succinate + Glyoxalate in the cytosol_0. Isocitrate glyoxylate lyase (EC 4.1.3.1), encoded by unknown gene.
- H2O + ATP + H+ + Selenomethionine => Se-Adenosylselenomethionine + PPi + Phosphate in the cytosol_0. ATP L methione S adenosyltransferase (EC 2.5.1.6), encoded by unknown gene.
- ATP => PPi + cAMP in the cytosol_0. ATP pyrophosphate lyase cyclizing (EC 4.6.1.1), encoded by unknown gene.
- NAD + 5beta-Cholestane-3alpha,7alpha,26-triol => NADH + H+ + 3alpha,7alpha-Dihydroxy-5beta-cholestan-26-al in the cytosol_0. rxn03282 (EC 1.1.1.1), encoded by unknown gene.
- NAD + H2O + 3alpha,7alpha-Dihydroxy-5beta-cholestan-26-al => 3alpha,7alpha-Dihydroxy-5beta-cholestanate + NADH + H+ in the cytosol_0. 3alpha 7alpha Dihydroxy 5beta cholestan 26 al NAD oxidoreductase (EC 1.2.1.3), encoded by unknown gene.
- 5-Hydroxykynurenine => 5-Hydroxykynurenamine + CO2 in the cytosol_0. 5 Hydroxykynurenamine decarboxy lyase (EC 4.1.1.28), encoded by unknown gene.
- H2O + PPi => H+ + 2 Phosphate in the cytosol_0. Pyrophosphate phosphohydrolase (EC 3.6.1.1), encoded by unknown gene.
- H2O + D-Glutamine => NH3 + D-Glutamate in the cytosol_0. D Glutamine amidohydrolase (EC 3.5.1.35), encoded by unknown gene.
- 2-Phosphoglycolate + H2O => Glycolate + Phosphate in the cytosol_0. 2 Phosphoglycolate phosphohydrolase (EC 3.1.3.18), encoded by unknown gene.
- O2 + Glycolate => H2O2 + Glyoxalate in the cytosol_0. S 2 Hydroxy acid oxygen 2 oxidoreductase (EC 1.1.3.15), encoded by unknown gene.
- H2O + Estrone 3-sulfate => Estrone + Sulfate + 2 H+ in the cytosol_0. Estrone 3 sulfate sulfohydrolase (EC 3.1.6.1), encoded by unknown gene.
- Sulfate + ATP + H+ => PPi + APS in the cytosol_0. ATP sulfate adenylyltransferase (EC 2.7.7.4), encoded by unknown gene.
- ATP + APS => 3-phosphoadenylylsulfate + ADP + H+ in the cytosol_0. ATP adenylylsulfate 3 phosphotransferase (EC 2.7.1.25), encoded by unknown gene.
- 3-O-Methylgallate + O2 => Methanol + 2-Pyrone-4,6-dicarboxylate in the cytosol_0. 3 O Methylgallate oxygen 4 5 oxidoreductase decyclizing (EC 1.13.11.8), encoded by unknown gene.
- SALC + NADH + H+ + O2 => H2O + Catechol + NAD + CO2 in the cytosol_0. salicylate NADH oxygen oxidoreductase 1 hydroxylating (EC 1.14.13.1), encoded by unknown gene.
- Catechol + O2 => cis,cis-Muconate in the cytosol_0. Catechol oxygen 1 2 oxidoreductasedecyclizing (EC 1.13.11.1), encoded by unknown gene.
- 50 ATP + C9599_Cytosol => 50 ADP + C9456_Cytosol + 50 H+ in the cytosol_0. CustomReaction, encoded by unknown gene.
- H2O + GTP => 7,8-Dihydroneopterin 3'-triphosphate + Formate in the cytosol_0. GTP 7 8 8 9 dihydrolase (EC 3.5.4.16), encoded by unknown gene.
- 7,8-Dihydroneopterin 3'-triphosphate => 6-Pyruvoyltetrahydropterin + H+ + Triphosphate in the cytosol_0. 2 Amino 4 hydroxy 6 erythro 1 2 3 trihydroxypropyl (EC 4.2.3.12), encoded by unknown gene.
- 7,8-Dihydroneopterin 3'-triphosphate + H2O => Dihydroneopterin phosphate + H+ + PPi in the cytosol_0. Dihydroneopterin triphosphate pyrophosphatase (EC 3.6.1.-), encoded by unknown gene.
- Dihydroneopterin phosphate + H2O => Dihydroneopterin + Phosphate in the cytosol_0. Dihydroneopterin monophosphate dephosphorylase (EC 3.6.1.-), encoded by unknown gene.
- Dihydroneopterin => 6-hydroxymethyl dihydropterin + H+ + Glycolaldehyde in the cytosol_0. 2 Amino 4 hydroxy 6 D erythro 1 2 3 trihydroxypropyl 7 8 (EC 4.1.2.25), encoded by unknown gene.
- 6-hydroxymethyl dihydropterin + ATP => AMP + 2-Amino-4-hydroxy-6-hydroxymethyl-7-8-dihydropteridinediphosphate + H+ in the cytosol_0. ATP 2 amino 4 hydroxy 6 hydroxymethyl 7 8 dihydropteridine (EC 2.7.6.3), encoded by unknown gene.
- NADH + H+ + Nitrate => NAD + H2O + Nitrite in the cytosol_0. NADH nitrate oxidoreductase (EC 1.7.1.2), encoded by unknown gene.
- 3 NADH + 5 H+ + Nitrite => 3 NAD + NH3 + 2 H2O in the cytosol_0. ammonium hydroxide NADP oxidoreductase (EC 1.7.1.4), encoded by unknown gene.
- H2O + 2 H+ + Ureidoglycolate => 2 NH3 + Glyoxalate + CO2 in the cytosol_0. Ureidoglycolate amidohydrolase decarboxylating (EC 3.5.3.19), encoded by unknown gene.
- Pyrroloquinoline-quinone + Ethanol => Acetaldehyde + PQQH2 in the cytosol_0. alcohol dehydrogenase forward rxn ethanol acetaldehyde (EC 1.1.1.1), encoded by unknown gene.
- alpha-Ribazole + Adenosylcobinamide-GDP => GMP + Calomide + H+ in the cytosol_0. Adenosylcobalamin 5 phosphate synthase (EC 2.7.8.26), encoded by unknown gene.
- Carbamate + ATP => Carbamoylphosphate + ADP + H+ in the cytosol_0. ATP carbamate phosphotransferase (EC 2.7.2.2), encoded by unknown gene.
- Inositol 3-phosphate + H2O => L-Inositol + Phosphate in the cytosol_0. 1D myo Inositol 3 phosphate phosphahydrolase (EC 3.1.3.25), encoded by unknown gene.
- H+ + NADPH + Ubiquinone-8 => NADP + Ubiquinol-8 in the cytosol_0. NADPH Quinone Reductase Ubiquinone 8 (EC 1.6.99.6), encoded by unknown gene.
- CoA + Propionyl phosphate => Propionyl-CoA + Phosphate in the cytosol_0. acetyl CoA phosphate acetyltransferase (EC 2.3.1.8), encoded by unknown gene.
- 2-Chloroethanol + Pyrroloquinoline-quinone => PQQH2 + 2-Chloroethanal in the cytosol_0. rxn03597 (EC 1.1.99.8), encoded by unknown gene.
- NAD + 2-Chloroethanal + H2O => NADH + Chloroacetic acid + H+ in the cytosol_0. Chloroacetaldehyde NAD oxidoreductase (EC 1.2.1.3), encoded by unknown gene.
- H2O + 5-Methylcytosine + H+ => NH3 + Thymine in the cytosol_0. 5 Methylcytosine aminohydrolase (EC 3.5.4.1), encoded by unknown gene.
- H2O + N-(3-Oxododecanoyl)homoserine lactone => 3-Oxododecanoate + homoserine lactone in the cytosol_0. CustomReaction, encoded by unknown gene.
- Carboxyphosphonoenolpyruvate + H+ => (Hydroxyphosphinyl)pyruvate + CO2 in the cytosol_0. 1 Carboxyvinyl carboxyphosphonate phosphorylmutase decarboxylating (EC 2.7.8.23), encoded by unknown gene.
- Vanillate + NADH + O2 => Formaldehyde + Protocatechuate + NAD + H2O in the cytosol_0. vanillate oxygen oxidoreductase demethylating (EC 1.14.13.82), encoded by unknown gene.
- H2O + Phosphoribosyl-ATP + 3 H+ => Phosphoribosyl-AMP + PPi in the cytosol_0. Phosphoribosyl ATP pyrophosphohydrolase (EC 3.6.1.31), encoded by unknown gene.
- H2O + Phosphoribosyl-AMP => 4 H+ + phosphoribosylformiminoaicar-phosphate in the cytosol_0. 1 5 phospho D ribosyl AMP 1 6 hydrolase (EC 3.5.4.19), encoded by unknown gene.
- phosphoribosylformiminoaicar-phosphate => phosphoribulosylformimino-AICAR-phosphate in the cytosol_0. N 5 Phospho D ribosylformimino 5 amino 1 (EC 5.3.1.16), encoded by unknown gene.
- N-Succinyl-L-2,6-diaminopimelate + H2O => Succinate + LL-2,6-Diaminopimelate in the cytosol_0. N Succinyl LL 2 6 diaminoheptanedioate amidohydrolase (EC 3.5.1.18), encoded by unknown gene.
- LL-2,6-Diaminopimelate <=> meso-2,6-Diaminopimelate in the cytosol_0. LL 2 6 Diaminoheptanedioate 2 epimerase (EC 5.1.1.7), encoded by unknown gene.
- H+ + meso-2,6-Diaminopimelate => L-Lysine + CO2 in the cytosol_0. meso 2 6 Diaminoheptanedioate carboxy lyase (EC 4.1.1.20), encoded by unknown gene.
- L-Lysine <=> D-Lysine in the cytosol_0. L Lysine racemase (EC 5.1.1.9), encoded by unknown gene.
- H+ + L-Lysine => Cadaverine + CO2 in the cytosol_0. L Lysine carboxy lyase (EC 4.1.1.18), encoded by unknown gene.
- Cadaverine + O2 => NH3 + H2O2 + Piperideine + H+ in the cytosol_0. Diamine oxidase, encoded by unknown gene.
- Piperideine + 2 H2O => 5-Aminopentanoate in the cytosol_0. CustomReaction, encoded by unknown gene.
- L-Lysine + O2 => H2O + H+ + CO2 + 5-Aminopentanamide in the cytosol_0. L Lysine oxygen 2 oxidoreductase decarboxylating (EC 1.13.12.2), encoded by unknown gene.
- H2O + H+ + 5-Aminopentanamide => NH3 + 5-Aminopentanoate in the cytosol_0. 5 Aminopentanamide amidohydrolase (EC 3.5.1.30), encoded by unknown gene.
- D-Galacturonate => D-Tagaturonate in the cytosol_0. D Galacturonate ketol isomerase (EC 5.3.1.12), encoded by unknown gene.
- NADH + H+ + D-Tagaturonate => NAD + D-Altronate in the cytosol_0. D Altronate NAD 3 oxidoreductase (EC 1.1.1.58), encoded by unknown gene.
- D-Altronate => 2-keto-3-deoxygluconate + H2O in the cytosol_0. D Altronate hydro lyase (EC 4.2.1.7), encoded by unknown gene.
- 2-keto-3-deoxygluconate + ATP => ADP + H+ + 2-Keto-3-deoxy-6-phosphogluconate in the cytosol_0. ATP 2 dehydro 3 deoxy D gluconate 6 phosphotransferase (EC 2.7.1.45), encoded by unknown gene.
- (R)-S-Lactoylglutathione + H2O => D-Lactate + H+ + GSH in the cytosol_0. S 2 Hydroxyacylglutathione hydrolase (EC 3.1.2.6), encoded by unknown gene.
- H+ + NADPH + 2-Hexaprenyl-3-methyl-6-methoxy-1,4-benzoquinone + O2 => H2O + NADP + 2-Hexaprenyl-3-methyl-5-hydroxy-6-methoxy-1,4-benzoquinone in the cytosol_0. rxn03392 (EC 1.14.13.-), encoded by unknown gene.
- NADP + 6-Hydroxyhexanoate => 6-Oxohexanoate + H+ + NADPH in the cytosol_0. 6 Hydroxyhexanoate NADP oxidoreductase (EC 1.1.1.2), encoded by unknown gene.
- H+ + NADPH + GDP-4-oxo-L-rhamnose => GDP-L-rhamnose + NADP in the cytosol_0. dTDP 6 deoxy L mannose NADP 4 oxidoreductase (EC 1.1.1.133), encoded by unknown gene.
- C9591_Cytosol => UDP-N-acetyl-D-manosamine (2NAc3NAc) acid in the cytosol_0. CustomReaction, encoded by unknown gene.
- dGMP + H2O => Deoxyguanosine + Phosphate in the cytosol_0. 2 Deoxyguanosine 5 monophosphate phosphohydrolase (EC 3.1.3.5), encoded by unknown gene.
- H+ + GTP => PPi + cGMP in the cytosol_0. GTP pyrophosphate lyase cyclizing (EC 4.6.1.1), encoded by unknown gene.
- 3 H2O + GTP => Formate + PPi + 2 H+ + 2,5-Diamino-6-(5'-phosphoribosylamino)-4-pyrimidineone in the cytosol_0. GTP 7 8 8 9 dihydrolase pyrophosphate forming (EC 3.5.4.25), encoded by unknown gene.
- H2O + H+ + 2,5-Diamino-6-(5'-phosphoribosylamino)-4-pyrimidineone => NH3 + 5-Amino-6--5-phosphoribosylaminouracil in the cytosol_0. 2 5 Diamino 6 hydroxy 4 5 phosphoribosylamino pyrimidine (EC 3.5.4.26), encoded by unknown gene.
- 5-Amino-6--5-phosphoribosylaminouracil + H+ + NADPH => NADP + 5-Amino-6--5-phosphoribitylaminouracil in the cytosol_0. 5 amino 6 5 phosphoribitylaminouracil NADP 1 oxidoreductase (EC 1.1.1.193), encoded by unknown gene.
- H2O + 5-Amino-6--5-phosphoribitylaminouracil => 4--1-D-Ribitylamino-5-aminouracil + Phosphate in the cytosol_0. pyrimidine phosphatase (EC 3.1.3.-), encoded by unknown gene.
- NADH + H+ + 1-Hydroxy-2-naphthoate + O2 => H2O + 1,2-Naphthalenediol + NAD + CO2 in the cytosol_0. rxn03906 (EC 1.14.13.1), encoded by unknown gene.
- H2O [cytosol_0] + ATP [cytosol_0] + 2 Citrate [extracellular space] + fe3 [extracellular space] => H+ [cytosol_0] + fe3 [cytosol_0] + 2 Citrate [cytosol_0] + Phosphate [cytosol_0] + ADP [cytosol_0]. iron III dicitrate transport via ABC system, encoded by unknown gene.
- H2O + phosphoserine => L-Serine + Phosphate in the cytosol_0. L O Phosphoserine phosphohydrolase (EC 3.1.3.3), encoded by unknown gene.
- ATP + D-Tagatose 6-phosphate => D-Tagatose 1,6-biphosphate + ADP + H+ in the cytosol_0. ATP D tagatose 6 phosphate 1 phosphotransferase (EC 2.7.1.145), encoded by unknown gene.
- CMP + H2O => Cytidine + Phosphate in the cytosol_0. Cytidine 5 monophosphate phosphohydrolase (EC 3.1.3.5), encoded by unknown gene.
- NADPH + Ubiquinone-8 => NADP + semiquinone-8 in the cytosol_0. CustomReaction, encoded by unknown gene.
- 4-Trimethylammoniobutanal + NAD + H2O => gamma-butyrobetaine + NADH + H+ in the cytosol_0. 4 Trimethylammoniobutanal NAD 1 oxidoreductase (EC 1.2.1.3), encoded by unknown gene.
- Benzoate + NADH + 2 H+ + O2 => NAD + cis-1,2-dihydroxybenzoate in the cytosol_0. benzoate 1 2 dioxygenase (EC 1.14.12.10), encoded by unknown gene.
- NAD + cis-1,2-dihydroxybenzoate => NADH + Catechol + H+ + CO2 in the cytosol_0. cis 1 2 dihydroxycyclohexa 3 5 diene 1 carboxylate NAD (EC 1.3.1.25), encoded by unknown gene.
- HMG-CoA => Acetyl-CoA + Acetoacetate in the cytosol_0. S 3 Hydroxy 3 methylglutaryl CoA acetoacetate lyase (EC 4.1.3.4), encoded by unknown gene.
- beta-D-Glucosyl-2-coumarinate + H2O => D-Glucose + 2-Coumarinate in the cytosol_0. beta D Glucosyl 2 coumarinate glucohydrolase (EC 3.2.1.21), encoded by unknown gene.
- D-Glucose + Ubiquinone-8 => Ubiquinol-8 + Gluconolactone in the cytosol_0. CustomReaction, encoded by unknown gene.
- D-Glucose + ATP => D-glucose-6-phosphate + ADP + H+ in the cytosol_0. ATP D glucose 6 phosphotransferase (EC 2.7.1.1), encoded by unknown gene.
- D-glucose-6-phosphate + NADP <=> 6-phospho-D-glucono-1-5-lactone + H+ + NADPH in the cytosol_0. D Glucose 6 phosphate NADP 1 oxoreductase (EC 1.1.1.49), encoded by unknown gene.
- 6-phospho-D-glucono-1-5-lactone + H2O => 6-Phospho-D-gluconate + H+ in the cytosol_0. 6 Phospho D glucono 1 5 lactone lactonohydrolase (EC 3.1.1.31), encoded by unknown gene.
- Glucose-1-phosphate <=> D-glucose-6-phosphate in the cytosol_0. alpha D Glucose 1 phosphate 1 6 phosphomutase (EC 5.4.2.2), encoded by unknown gene.
- Indoleacetaldehyde + NAD + H2O => Indoleacetate + NADH + H+ in the cytosol_0. Indole 3 acetaldehyde NAD oxidoreductase (EC 1.2.1.3), encoded by unknown gene.
- D-fructose-1-phosphate + ATP => D-fructose-1,6-bisphosphate + ADP + H+ in the cytosol_0. ATP D fructose 1 phosphate 6 phosphotransferase (EC 2.7.1.56), encoded by unknown gene.
- D-fructose-1,6-bisphosphate + H2O => D-fructose-6-phosphate + Phosphate in the cytosol_0. D Fructose 1 6 bisphosphate 1 phosphohydrolase (EC 3.1.3.11), encoded by unknown gene.
- FAD + Octanoyl-CoA => FADH2 + (2E)-Octenoyl-CoA in the cytosol_0. Octanoyl CoA oxygen 2 oxidoreductase (EC 1.3.99.13), encoded by unknown gene.
- EC9587_Extra_organism + EC9581_Extra_organism => H2O + EC9598_Extra_organism in the extracellular space. CustomReaction, encoded by unknown gene.
- EC9598_Extra_organism <=> CustomCompound_b in the extracellular space. EX_EC9598_Extra_organism_e0, no gene assigned.
- EC9587_Extra_organism <=> CustomCompound_b in the extracellular space. EX_EC9587_Extra_organism_e0, no gene assigned.
- EC0056_Extra_organism <=> CustomCompound_b in the extracellular space. EX_EC0056_Extra_organism_e0, no gene assigned.
- EC9581_Extra_organism <=> CustomCompound_b in the extracellular space. EX_EC9581_Extra_organism_e0, no gene assigned.
- UroporphyrinogenI => CoproporphyrinogenI + 4 CO2 in the cytosol_0. Uroporphyrinogen I carboxy lyase (EC 4.1.1.37), encoded by unknown gene.
- ATP + D-Mannose => ADP + H+ + D-mannose-6-phosphate in the cytosol_0. ATP D glucose 6 phosphotransferase (EC 2.7.1.1), encoded by unknown gene.
- D-mannose-6-phosphate <=> D-Mannose1-phosphate in the cytosol_0. D Mannose 6 phosphate 1 6 phosphomutase (EC 5.4.2.8), encoded by unknown gene.
- D-Mannose1-phosphate + H+ + GDP <=> GDP-mannose + Phosphate in the cytosol_0. GDP D mannose 1 phosphate guanylyltransferase (EC 2.7.7.22), encoded by unknown gene.
- GDP-mannose => H2O + GDP-4-dehydro-D-rhamnose in the cytosol_0. GDPmannose 4 6 hydro lyase (EC 4.2.1.47), encoded by unknown gene.
- 2 NAD + GDP-mannose + H2O => 2 NADH + 3 H+ + GDP-D-mannuronate in the cytosol_0. GDP D mannose NAD 6 oxidoreductase (EC 1.1.1.132), encoded by unknown gene.
- 2 GDP-D-mannuronate => Alginate + 2 GDP in the cytosol_0. Polybeta d mannuronate lyase precursor, encoded by unknown gene.
- Alginate => Epimerized Alginate Dimer in the cytosol_0. alginate c5 mannuronan epimerase, encoded by unknown gene.
- D-Mannose1-phosphate + GTP + H+ => GDP-mannose + PPi in the cytosol_0. GTP alpha D mannose 1 phosphate guanylyltransferase (EC 2.7.7.13), encoded by unknown gene.
- FAD + Lauroyl-CoA => (2E)-Dodecenoyl-CoA + FADH2 in the cytosol_0. Lauroyl CoA acceptor 2 3 oxidoreductase (EC 1.3.99.13), encoded by unknown gene.
- Glycerophosphoethanolamine + H2O => Glycerol-3-phosphate + H+ + Aminoethanol in the cytosol_0. sn Glycero 3 phosphoethanolamine glycerophosphohydrolase (EC 3.1.4.2), encoded by unknown gene.
- Aminoethanol => Acetaldehyde + NH3 in the cytosol_0. Ethanolamine ammonia lyase (EC 4.3.1.7), encoded by unknown gene.
- 5-Hydroxy-L-tryptophan => Serotonin + CO2 in the cytosol_0. 5 Hydroxy L tryptophan decarboxy lyase (EC 4.1.1.28), encoded by unknown gene.
- Inositol 4-phosphate + H2O => L-Inositol + 2 H+ + Phosphate in the cytosol_0. myo Inositol 4 phosphate phosphahydrolase (EC 3.1.3.25), encoded by unknown gene.
- Sarcosine + H2O + O2 => Formaldehyde + H2O2 + Glycine in the cytosol_0. Sarcosine oxygen oxidoreductase demethylating (EC 1.5.3.1), encoded by unknown gene.
- H2O + ADPribose => AMP + 2 H+ + ribose-5-phosphate in the cytosol_0. ADP ribose ribophosphohydrolase (EC 3.6.1.13, 3.6.1.21), encoded by unknown gene.
- NAD + ATP => NADP + ADP + H+ in the cytosol_0. ATP NAD 2 phosphotransferase (EC 2.7.1.23), encoded by unknown gene.
- ATP + L-Homoserine => ADP + H+ + O-Phospho-L-homoserine in the cytosol_0. ATP L homoserine O phosphotransferase (EC 2.7.1.39), encoded by unknown gene.
- H2O + O-Phospho-L-homoserine => L-Threonine + Phosphate in the cytosol_0. O Phospho L homoserine phospho lyase adding water (EC 4.2.99.2), encoded by unknown gene.
- L-Threonine => 2-Oxobutyrate + NH3 in the cytosol_0. L threonine ammonia lyase (EC 4.3.1.19), encoded by unknown gene.
- N-5-phosphoribosyl-anthranilate => 1-(2-carboxyphenylamino)-1-deoxyribulose 5-phosphate in the cytosol_0. N 5 Phospho beta D ribosylanthranilate ketol isomerase (EC 5.3.1.24), encoded by unknown gene.
- 1-(2-carboxyphenylamino)-1-deoxyribulose 5-phosphate + H+ => Indoleglycerol phosphate + H2O + CO2 in the cytosol_0. 1 2 Carboxyphenylamino 1 deoxy D ribulose 5 phosphate (EC 4.1.1.48), encoded by unknown gene.
- Pyrroloquinoline-quinone + NA 1986 => 2-Propyn-1-al + PQQH2 in the cytosol_0. rxn03431 (EC 1.1.99.8), encoded by unknown gene.
- 2-Propyn-1-al + NAD + H2O => NADH + H+ + Propynoate in the cytosol_0. 2 Propyn 1 al NAD oxidoreductase (EC 1.2.1.3), encoded by unknown gene.
- H2O + L-Cystine => Pyruvate + NH3 + Thiocysteine in the cytosol_0. L Cystine Lysteine lyase deaminating (EC 4.4.1.8), encoded by unknown gene.
- Cob(I)yrinate diamide + H2O + ATP => PPi + Adenosyl cobyrinate diamide + Phosphate in the cytosol_0. CustomReaction, encoded by unknown gene.
- H+ + Orotidylic acid => UMP + CO2 in the cytosol_0. Orotidine 5 phosphate carboxy lyase (EC 4.1.1.23), encoded by unknown gene.
- ATP + GLCN => 6-Phospho-D-gluconate + ADP + H+ in the cytosol_0. ATP D Gluconate 6 phosphotransferase (EC 2.7.1.12), encoded by unknown gene.
- 2 H2O2 => 2 H2O + O2 in the cytosol_0. hydrogen peroxide hydrogen peroxide oxidoreductase (EC 1.11.1.6), encoded by unknown gene.
- H2O + 4-(Phosphonooxy)-threonine => 4-Hydroxy-L-threonine + Phosphate in the cytosol_0. O Phospho 4 hydroxy L threonine phospho lyase adding water (EC 4.2.3.1), encoded by unknown gene.
- HCN + H2S2O3 => Thiocyanate + H+ + Sulfite in the cytosol_0. thiosulfate cyanide sulfurtranserase (EC 2.8.1.1), encoded by unknown gene.
- Inositol 3-phosphate + H2O => L-Inositol + 2 H+ + Phosphate in the cytosol_0. 1D myo Inositol 3 phosphate phosphahydrolase (EC 3.1.3.25), encoded by unknown gene.
- AMP + H2O => Adenosine + Phosphate in the cytosol_0. Adenosine 5 monophosphate phosphohydrolase (EC 3.1.3.5), encoded by unknown gene.
- NAD + Perillaldehyde + H2O => NADH + H+ + Perillic acid in the cytosol_0. Aldehyde NAD oxidoreductase (EC 1.2.1.3), encoded by unknown gene.
- NAD + H+ + 4-(Phosphonooxy)-threonine => 3-Amino-2-oxopropyl phosphate + NADH + CO2 in the cytosol_0. 4 phosphonooxythreonine NAD oxidoreductase (EC 1.1.1.262), encoded by unknown gene.
- H2O + N-Acetylmuramoyl-Ala => L-Alanine + N-Acetyl-D-muramoate in the cytosol_0. N Acetylmuramoyl Ala amidohydrolase (EC 3.5.1.28), encoded by unknown gene.
- Glycerol + ATP => Glycerol-3-phosphate + ADP + H+ in the cytosol_0. ATP glycerol 3 phosphotransferase (EC 2.7.1.30), encoded by unknown gene.
- N-Butyryl-L-homoserine lactone + H2O => H+ + Butyrate + homoserine lactone in the cytosol_0. C4 homoserine lactone acylase, encoded by unknown gene.
- Pyridoxol + ATP => ADP + Pyridoxine phosphate + H+ in the cytosol_0. ATP pyridoxal 5 phosphotransferase (EC 2.7.1.35), encoded by unknown gene.
- NAD + H2O + Imidazole acetaldehyde => 4-Imidazoleacetate + NADH + H+ in the cytosol_0. Imidazole acetaldehyde NAD oxidoreductase (EC 1.2.1.3), encoded by unknown gene.
- Undecaprenol + ATP => ADP + H+ + Undecaprenylphosphate in the cytosol_0. ATP undecaprenol phosphotransferase (EC 2.7.1.66), encoded by unknown gene.
- H2O + Selenocystathionine => 2-Oxobutyrate + NH3 + Selenocysteine in the cytosol_0. Selenocystathionine Lysteine lyase deaminating (EC 4.4.1.1), encoded by unknown gene.
- S-Dihydroorotate + O2 => H2O2 + Orotate in the cytosol_0. S Dihydroorotate oxygen oxidoreductase (EC 1.3.99.11), encoded by unknown gene.
- NAD + 2 H2O + Glucurone => D-Glucarate + NADH + 3 H+ in the cytosol_0. D Glucuronolactone NAD oxidoreductase (EC 1.2.1.3), encoded by unknown gene.
- N-Acetylornithine + H2O => Ornithine + Acetate in the cytosol_0. N2 Acetyl L ornithine amidohydrolase (EC 3.5.1.14), encoded by unknown gene.
- L-Dopa => Dopamine + CO2 in the cytosol_0. 3 Hydroxy L tyrosine carboxy lyase (EC 4.1.1.28), encoded by unknown gene.
- AMP + H2O => Adenine + ribose-5-phosphate in the cytosol_0. AMP phosphoribohydrolase (EC 3.2.2.4), encoded by unknown gene.
- 2,3-Dihydroxy-isovalerate => 3-Methyl-2-oxobutanoate + H2O in the cytosol_0. 2 3 Dihydroxy 3 methylbutanoate hydro lyase (EC 4.2.1.9), encoded by unknown gene.
- Maltose => TRHL in the cytosol_0. Maltose alpha D glucosylmutase (EC 5.4.99.16), encoded by unknown gene.
- H2O + Gluconolactone => GLCN + H+ in the extracellular space. CustomReaction, encoded by unknown gene.
- NAD + H2O + 5-Hydroxyindoleacetaldehyde => NADH + H+ + 5-Hydroxyindoleacetate in the cytosol_0. 5 Hydroxyindoleacetaldehyde NAD oxidoreductase (EC 1.2.1.3), encoded by unknown gene.
- FAD + trans-4-Hydroxy-L-proline => 3-Hydroxy-L-1-pyrroline-5-carboxylate + FADH2 in the cytosol_0. trans 4 Hydroxy L proline NAD oxidoreductase (EC 1.5.99.8), encoded by unknown gene.
- NAD + 3-Hydroxy-L-1-pyrroline-5-carboxylate + 2 H2O => NADH + H+ + 4-Hydroxy-L-glutamate in the cytosol_0. L 1 Pyrroline 3 hydroxy 5 carboxylate NAD oxidoreductase (EC 1.5.1.12), encoded by unknown gene.
- NADH + H+ + 4-Hydroxy-L-glutamate => NAD + H2O + L-4-Hydroxyglutamatesemialdehyde in the cytosol_0. L erythro 4 Hydroxyglutamate NAD oxidoreductase (EC 1.5.99.8), encoded by unknown gene.
- CELB + H2O => 2 beta-D-Glucose in the cytosol_0. beta D Glucoside glucohydrolase (EC 3.2.1.21), encoded by unknown gene.
- Nicotinamide ribonucleotide + H2O => N-Ribosylnicotinamide + Phosphate in the cytosol_0. Nicotinamide ribonucleotide phosphohydrolase (EC 3.1.3.5), encoded by unknown gene.
- H2O + N-Ribosylnicotinamide => Nicotinamide + H+ + D-Ribose in the cytosol_0. N Ribosylnicotinamide ribohydrolase (EC 3.2.2.1), encoded by unknown gene.
- H2O + dCMP => Deoxycytidine + Phosphate in the cytosol_0. 2 Deoxycytidine 5 monophosphate phosphohydrolase (EC 3.1.3.5), encoded by unknown gene.
- Gallate + O2 => 4-Carboxy-2-hydroxyhexa-2,4-dienedioate in the cytosol_0. Gallate oxygen 4 5 oxidoreductase decyclizing (EC 1.13.11.8), encoded by unknown gene.
- CoA + apo-ACP => ACP + H+ + Adenosine 3-5-bisphosphate in the cytosol_0. CoA apo acyl carrier protein pantetheinephosphotransferase (EC 2.7.8.7), encoded by unknown gene.
- ATP + GTP => AMP + Guanosine 5'-triphosphate,3'-diphosphate + H+ in the cytosol_0. ATP GTP 3 pyrophosphotransferase (EC 2.7.6.5), encoded by unknown gene.
- H2O + Guanosine 5'-triphosphate,3'-diphosphate <=> Guanosine 3',5'-bis(diphosphate) + H+ + Phosphate in the cytosol_0. Guanosine 3 diphosphate 5 triphosphate 5 phosphohydrolase (EC 3.6.1.40), encoded by unknown gene.
- Guanosine 3',5'-bis(diphosphate) + H2O <=> PPi + GDP in the cytosol_0. Guanosine 3 5 bisdiphosphate 3 pyrophosphohydrolase (EC 3.1.7.2), encoded by unknown gene.
- H+ <=> H_b in the extracellular space. EX H, no gene assigned.
- Glycogen + Phosphate => Glucose-1-phosphate in the cytosol_0. glycogen phosphorylase, encoded by unknown gene.
- Glucose-1-phosphate + ATP + H+ => ADPglucose + PPi in the cytosol_0. ATP alpha D glucose 1 phosphate adenyltransferase (EC 2.7.7.27), encoded by unknown gene.
- ADPglucose => Glycogen + ADP + H+ in the cytosol_0. glycogen synthase ADPGlc (EC 2.4.1.21), encoded by unknown gene.